1382925.3 (emmamglass/reconstructor): One carbon pool by folate
Organism: Helicobacter pylori oki673
4 reactions and 4 genes.
The model file names no subsystems; reactions are grouped by the subsystem or pathway that their identifiers have in BiGG, VMH, KEGG or MetaCyc, so a group may be only a fragment of its pathway.
Gene identifiers with a prefix, such as hpyg:HPOKI673_03850, appear to be sequence matches in KEGG and can belong to other species.

1. 5-Formyltetrahydrofolate Cyclo-Ligase, EC 6.3.3.2
   5-Formyltetrahydrofolate + ATP => 5-10-Methenyltetrahydrofolate + ADP + Phosphate  (cytosol)
   Genes: hpyg:HPOKI673_03850

2. Methenyltetrahydrofolate Cyclohydrolase, EC 3.5.4.9
   H+ + 10-Formyltetrahydrofolate <=> H2O + 5-10-Methenyltetrahydrofolate  (cytosol)
   Genes: hpye:HPOKI154_02960

3. Methylenetetrahydrofolate Dehydrogenase (Nadp+), EC 1.5.1.5
   NADPH + 5-10-Methenyltetrahydrofolate <=> NADP + 5-10-Methylenetetrahydrofolate  (cytosol)
   Genes: hpye:HPOKI154_02960

4. 10-Formyltetrahydrofolate:L-methionyl-tRNA N-formyltransferase, EC 2.1.2.9
   L-Methionyl-tRNA + 10-Formyltetrahydrofolate <=> N-Formylmethionyl-tRNA + H+ + Tetrahydrofolate  (cytosol)
   Genes: exm:U719_10860 or hpyg:HPOKI673_05670

Genes: hpyg:HPOKI673_03850, hpye:HPOKI154_02960, exm:U719_10860, hpyg:HPOKI673_05670